# De Novo Triacylglycerol Biosynthesis TG(i-24:0/i-20:0/i-21:0) (SMP0043232, PW044136)

Organism: Homo sapiens
Category: Metabolic

## Summary
A triglyceride (TG, triacylglycerol, TAG, or triacylglyceride) is an ester derived from glycerol and three fatty acids. Triglycerides are the main constituents of body fat in humans and other animals, as well as vegetable fat. They are also present in the blood to enable the bidirectional transference of adipose fat and blood glucose from the liver, and are a major component of human skin oils. (Wikipedia) De novo biosynthesis of triglycerides is also known as the phosphatidic acid pathway, and it is mainly associated with the liver and adipose tissue. All membrane-localized enzymes are coloured dark green in the image. First, dihydroxyacetone phosphate (or glycerone phosphate) from glycolysis is used by the cytosolic enzyme glycerol-3-phosphate dehydrogenase [NAD(+)] to synthesize sn-glycerol 3-phosphate. Second, the mitochondrial outer membrane enzyme glycerol-3-phosphate acyltransferase esterifies an acyl-group to the sn-1 position of sn-glycerol 3-phosphate to form 1-acyl-sn-glycerol 3-phosphate (lysophosphatidic acid or LPA). The next three steps are localized to the endoplasmic reticulum membrane. The enzyme 1-acyl-sn-glycerol-3-phosphate acyltransferase converts LPA into phosphatidic acid (1,2-diacyl-sn-glycerol 3-phosphate) by esterifying an acyl-group to the sn-2 position of the glycerol backbone. Next, magnesium-dependent phosphatidate phosphatase catalyzes the conversion of phosphatidic acid into diacylglycerol. Last, the enzyme diacylglycerol O-acyltransferase synthesizes triacylglycerol from diacylglycerol and a fatty acyl-CoA.

## Proteins
Glycerol-3-phosphate acyltransferase 1, mitochondrial (GPAM, Q9HCL2); Glycerol-3-phosphate dehydrogenase [NAD(+)], cytoplasmic (GPD1, P21695); 1-acyl-sn-glycerol-3-phosphate acyltransferase alpha (AGPAT1, Q99943); Diacylglycerol O-acyltransferase 1 (DGAT1, O75907); Phosphatidate phosphatase LPIN1 (LPIN1, Q14693)

## Metabolites
Coenzyme A; DG(i-24:0/i-20:0/0:0); Dihydroxyacetone phosphate; Glycerol 3-phosphate; Hydrogen Ion; Isoeicosanoyl-CoA; Isoheneicosanoyl-CoA; Isotetracosanoyl-CoA; LPA(i-24:0/0:0); NAD; NADH; PA(i-24:0/i-20:0); Phosphate; TG(i-24:0/i-20:0/i-21:0); Water

## Steps
1. NADH + Dihydroxyacetone phosphate + Hydrogen Ion => NAD + Glycerol 3-phosphate; catalyst: Glycerol-3-phosphate dehydrogenase [NAD(+)], cytoplasmic (GPD1)
2. Isotetracosanoyl-CoA + Glycerol 3-phosphate => Coenzyme A + LPA(i-24:0/0:0); catalyst: Glycerol-3-phosphate acyltransferase 1, mitochondrial (GPAM)
3. LPA(i-24:0/0:0) + Isoeicosanoyl-CoA => Coenzyme A + PA(i-24:0/i-20:0); catalyst: 1-acyl-sn-glycerol-3-phosphate acyltransferase alpha (AGPAT1)
4. Water + PA(i-24:0/i-20:0) => DG(i-24:0/i-20:0/0:0) + Phosphate; catalyst: Phosphatidate phosphatase LPIN1 (LPIN1)
5. Isoheneicosanoyl-CoA + DG(i-24:0/i-20:0/0:0) => Coenzyme A + TG(i-24:0/i-20:0/i-21:0); catalyst: Diacylglycerol O-acyltransferase 1 (DGAT1)

## Linked pathways
Glycolysis via Dihydroxyacetone phosphate

## References
PMID 18238778, PMID 21873652, PMID 16214399, PMID 8944226, PMID 24549054, PMID 7772607, PMID 14702039, PMID 17974005